A KEGG organism pathway
Organism: Pseudopelagicola sp. nBUS_20
Derived from the reference map by orthology, which does not show that the pathway is active here.
Only part of this genome's gene assignments is listed here.

Reactions:
  dTMP => dTDP. ATP + dTMP <=> ADP + dTDP (R02094, EC 2.7.4.9). Catalysed by dTMP kinase: tmk (ACMAZE_04200).
  Xanthosine 5'-phosphate => GMP. ATP + Xanthosine 5'-phosphate + Ammonia <=> AMP + Diphosphate + GMP (R01230, EC 6.3.5.2). Catalysed by GMP synthase (glutamine-hydrolysing): guaA (ACMAZE_10440).
  Xanthosine 5'-phosphate => GMP. ATP + Xanthosine 5'-phosphate + L-Glutamine + H2O <=> AMP + Diphosphate + GMP + L-Glutamate (R01231, EC 6.3.5.2). Catalysed by GMP synthase (glutamine-hydrolysing): guaA.
  Hypoxanthine => IMP. IMP + Diphosphate <=> Hypoxanthine + 5-Phospho-alpha-D-ribose 1-diphosphate (R01132, EC 2.4.2.8). Catalysed by hypoxanthine phosphoribosyltransferase: hpt (ACMAZE_10415).
  Guanine => GMP. GMP + Diphosphate <=> Guanine + 5-Phospho-alpha-D-ribose 1-diphosphate (R01229, EC 2.4.2.8). Catalysed by hypoxanthine phosphoribosyltransferase: hpt.
  dUMP => dUDP. ATP + dUMP <=> ADP + dUDP (R02098, EC 2.7.4.9). Catalysed by dTMP kinase: tmk.
  dTTP => dTMP. dTTP + H2O <=> dTMP + Diphosphate (R11323, EC 3.6.1.9). Catalysed by nucleoside triphosphate diphosphatase: mazG (ACMAZE_08600).
  Xanthine => Xanthosine 5'-phosphate. Xanthosine 5'-phosphate + Diphosphate <=> Xanthine + 5-Phospho-alpha-D-ribose 1-diphosphate (R02142, EC 2.4.2.8). Catalysed by hypoxanthine phosphoribosyltransferase: hpt.
  ATP => AMP. ATP + H2O <=> AMP + Diphosphate (R00087, EC 3.6.1.9). Catalysed by nucleoside triphosphate diphosphatase: mazG.
  GTP => GMP. GTP + H2O <=> GMP + Diphosphate (R00426, EC 3.6.1.9). Catalysed by nucleoside triphosphate diphosphatase: mazG.
  UTP => UMP. UTP + H2O <=> UMP + Diphosphate (R00662, EC 3.6.1.9). Catalysed by nucleoside triphosphate diphosphatase: mazG.
  CTP => CMP. CTP + H2O <=> CMP + Diphosphate (R00515, EC 3.6.1.9). Catalysed by nucleoside triphosphate diphosphatase: mazG.

This pathway is Nucleotide metabolism - Pseudopelagicola sp. nBUS_20.
KEGG pathway psnu01232
Class: Pathway map
